EMBL GEMs Staphylococcus succinus 14BME20: Carbohydrates and related molecules
Organism: Staphylococcus succinus 14BME20
3 reactions and 6 genes.
The model file names no subsystems; reactions are grouped by the subsystem or pathway that their identifiers have in BiGG, VMH, KEGG or MetaCyc, so a group may be only a fragment of its pathway.

reaction | equation | compartment | EC | gene rule | PMID
FORAMD | H2O + Formamide -> Formate + Ammonium | cytosol | 3.5.1.49 | - | -
INSCR: Inositol catabolic reactions  lumped | ATP + 2-Inosose -> ADP + Dihydroxyacetone phosphate + 2 H+ + Malonate semialdehyde | cytosol | - | WP_073505162.1 and WP_073505163.1 and WP_073505164.1 and WP_073505167.1 and WP_073505806.1 | -
S6PG: Salicin 6 phosphate glucohydrolase | H2O + Salicin 6-phosphate -> D-Glucose 6-phosphate + 2 Hydroxymethyl phenol | cytosol | 3.2.1.86 | WP_073505630.1 | -